One subsystem of 1287303.0 (lanl/friendlyNets), a genome-scale metabolic model of Mesorhizobium sp. LSHC432A00: 14 reactions and 14 genes.
The model file names no subsystems; reactions are grouped by the subsystem or pathway that their identifiers have in BiGG, VMH, KEGG or MetaCyc, so a group may be only a fragment of its pathway.

- N-acetyl-LL-2,6-diaminopimelate + H2O <-> Acetate + LL-2,6-Diaminopimelate in the cytosol. N6-Acetyl-LL-2,6-diaminoheptanedioate amidohydrolase (EC 3.5.1.47), encoded by ESX36284.1.
- LL-2,6-Diaminopimelate <-> meso-2,6-Diaminopimelate in the cytosol. LL-2,6-Diaminoheptanedioate 2-epimerase (EC 5.1.1.7), encoded by ESX34185.1.
- UDP-N-acetylmuramoyl-L-alanyl-D-glutamate + ATP + meso-2,6-Diaminopimelate -> UDP-N-acetylmuramoyl-L-alanyl-D-gamma-glutamyl-meso-2-6-diaminopimelate + ADP + Phosphate + H+ in the cytosol. UDP-N-acetylmuramoyl-L-alanyl-D-glutamate:(L)-meso-2,6-diaminoheptanedioate gamma-ligase (ADP-forming) (EC 6.3.2.13), encoded by ESX38579.1.
- ATP + Ala-Ala + UDP-N-acetylmuramoyl-L-alanyl-D-gamma-glutamyl-meso-2-6-diaminopimelate -> ADP + Phosphate + H+ + UDP-N-acetylmuramoyl-L-alanyl-D-glutamyl-6-carboxy-L-lysyl-D-alanyl- D-alanine in the cytosol. UDP-N-acetylmuramoyl-L-alanyl-D-glutamyl-meso-2,6-diaminoheptanedioate:D-alanyl-D-alanine ligase(ADP-forming) (EC 6.3.2.10, 6.3.2.15), encoded by ESX37579.1 or ESX38578.1 or ESX37580.1.
- H+ + meso-2,6-Diaminopimelate -> CO2 + L-Lysine in the cytosol. meso-2,6-diaminoheptanedioate carboxy-lyase (L-lysine-forming) (EC 4.1.1.20), encoded by ESX39730.1.
- N-Succinyl-L-2,6-diaminopimelate + H2O <-> Succinate + LL-2,6-Diaminopimelate in the cytosol. N-Succinyl-LL-2,6-diaminoheptanedioate amidohydrolase (EC 3.5.1.18), encoded by ESX36880.1.
- Pyruvate + L-Aspartate4-semialdehyde <-> (2S,4S)-4-Hydroxy-2,3,4,5-tetrahydrodipicolinate + H2O + H+ in the cytosol. L-aspartate-4-semialdehyde hydro-lyase [adding pyruvate and cyclizing; (2S,4S)-4-hydroxy-2,3,4,5-tetrahydrodipicolinate-forming] (EC 4.3.3.7), encoded by ESX36255.1 or ESX34826.1.
- H2O + NADP + tetrahydrodipicolinate <-> NADPH + H+ + (2S,4S)-4-Hydroxy-2,3,4,5-tetrahydrodipicolinate in the cytosol. 2,3,4,5-tetrahydrodipicolinate:NADP+ 4-oxidoreductase, encoded by ESX36393.1 or ESX30715.1.
- H2O + NAD + tetrahydrodipicolinate <-> NADH + H+ + (2S,4S)-4-Hydroxy-2,3,4,5-tetrahydrodipicolinate in the cytosol. 2,3,4,5-tetrahydrodipicolinate:NAD+ 4-oxidoreductase (EC 1.17.1.8), encoded by ESX36393.1 or ESX30715.1.
- L-2-Amino-6-oxopimelate -> H2O + H+ + tetrahydrodipicolinate in the cytosol. rxn03012 (EC 3.5.99.-), no gene assigned.
- tetrahydrodipicolinate + H2O + Succinyl-CoA -> N-Succinyl-L-2-amino-6-oxopimelate + CoA in the cytosol. Succinyl-CoA:2,3,4,5-tetrahydropyridine-2,6-dicarboxylate N-succinyltransferase (EC 2.3.1.117), encoded by ESX36884.1.
- L-Glutamate + N-Succinyl-L-2-amino-6-oxopimelate -> 2-Oxoglutarate + N-Succinyl-L-2,6-diaminopimelate in the cytosol. N-Succinyl-L-2,6-diaminoheptanedioate:2-oxoglutarate amino-transferase (EC 2.6.1.17), no gene assigned.
- L-2-Aminoadipate + 2-Oxoglutarate <-> 2-Oxoadipate + L-Glutamate in the cytosol. L-2-Aminoadipate:2-oxoglutarate aminotransferase (EC 2.6.1.39), encoded by ESX31062.1.
- NADP + tetrahydrodipicolinate <-> NADPH + H+ + Dihydrodipicolinate in the cytosol. 2,3,4,5-Tetrahydrodipicolinate:NADP+ oxidoreductase (EC 1.3.1.26), encoded by ESX36393.1 or ESX30715.1.

Genes: ESX34185.1, ESX31062.1, ESX36284.1, ESX38579.1, ESX39730.1, ESX37579.1, ESX38578.1, ESX37580.1, ESX36884.1, ESX36393.1, ESX30715.1, ESX36880.1, ESX36255.1, ESX34826.1

Subsystem: Lysine biosynthesis